Pathway: Nucleotide metabolism - Wolbachia endosymbiont of Cimex lectularius
KEGG pathway wcl01232
Organism: Wolbachia endosymbiont of Cimex lectularius (Prokaryotes > Bacteria > Alphaproteobacteria > Wolbachia)
Derived from the reference map by orthology, which does not show that the pathway is active here.
Class: Pathway map

Deoxyribonucleotide biosynthesis, ADP/GDP/CDP/UDP => dATP/dGTP/dCTP/dUTP (module M00053, complete in this genome):
1) ADP => dADP. dADP + Thioredoxin disulfide + H2O <=> Thioredoxin + ADP (R02017, EC 1.17.4.1). Catalysed by ribonucleoside-diphosphate reductase alpha chain: nrdA (WCLE_006100); ribonucleoside-diphosphate reductase beta chain: nrdB (WCLE_012340).
2) dADP <=> dATP. ATP + dADP <=> ADP + dATP (R01137, EC 2.7.4.6). Catalysed by nucleoside-diphosphate kinase: ndk (WCLE_00960).
3) New starting compound: GDP => dGDP. dGDP + Thioredoxin disulfide + H2O <=> GDP + Thioredoxin (R02019, EC 1.17.4.1). Catalysed by ribonucleoside-diphosphate reductase alpha chain: nrdA; ribonucleoside-diphosphate reductase beta chain: nrdB.
4) dGDP <=> dGTP. ATP + dGDP <=> ADP + dGTP (R01857, EC 2.7.4.6). Catalysed by nucleoside-diphosphate kinase: ndk.
5) New starting compound: CDP => dCDP. dCDP + Thioredoxin disulfide + H2O <=> Thioredoxin + CDP (R02024, EC 1.17.4.1). Catalysed by ribonucleoside-diphosphate reductase alpha chain: nrdA; ribonucleoside-diphosphate reductase beta chain: nrdB.
6) dCDP <=> dCTP. ATP + dCDP <=> ADP + dCTP (R02326, EC 2.7.4.6). Catalysed by nucleoside-diphosphate kinase: ndk.
7) New starting compound: UDP <=> dUDP. dUDP + Thioredoxin disulfide + H2O <=> Thioredoxin + UDP (R02018, EC 1.17.4.1). Catalysed by ribonucleoside-diphosphate reductase alpha chain: nrdA; ribonucleoside-diphosphate reductase beta chain: nrdB.
8) dUDP <=> dUTP. ATP + dUDP <=> ADP + dUTP (R02331, EC 2.7.4.6). Catalysed by nucleoside-diphosphate kinase: ndk.

Pyrimidine deoxyribonucleotide biosynthesis, UDP => dTTP (module M00938, complete in this genome):
1) UDP <=> dUDP. Reaction R02018 (nrdA, nrdB), as in step 7 of module M00053.
2) dUDP <=> dUTP. Reaction R02331 (ndk), as in step 8 of module M00053.
3) dUTP => dUMP. dUTP + H2O <=> dUMP + Diphosphate (R02100, EC 3.6.1.23). Catalysed by dUTP diphosphatase: dut (WCLE_001520).
4) dUMP => dTMP. 5,10-Methylenetetrahydrofolate + dUMP + NADPH + H+ <=> Tetrahydrofolate + dTMP + NADP+ (R06613, EC 2.1.1.148). Catalysed by thymidylate synthase (FAD): thyX (WCLE_006330).
5) dTMP => dTDP. ATP + dTMP <=> ADP + dTDP (R02094, EC 2.7.4.9). Catalysed by dTMP kinase: tmk (WCLE_010170).
6) dTDP <=> dTTP. ATP + dTDP <=> ADP + dTTP (R02093, EC 2.7.4.6). Catalysed by nucleoside-diphosphate kinase: ndk.

Guanine ribonucleotide biosynthesis, IMP => GDP,GTP (module M00050, complete in this genome):
1) IMP => Xanthosine 5'-phosphate. IMP + NAD+ + H2O <=> Xanthosine 5'-phosphate + NADH + H+ (R01130, EC 1.1.1.205). Catalysed by IMP dehydrogenase: guaB (WCLE_00550).
2) Xanthosine 5'-phosphate => GMP. ATP + Xanthosine 5'-phosphate + Ammonia <=> AMP + Diphosphate + GMP (R01230, EC 6.3.5.2). Catalysed by GMP synthase (glutamine-hydrolysing): guaA (WCLE_012030). Alternatively: ATP + Xanthosine 5'-phosphate + L-Glutamine + H2O <=> AMP + Diphosphate + GMP + L-Glutamate (R01231, EC 6.3.5.2). Catalysed by GMP synthase (glutamine-hydrolysing): guaA.
3) GMP <=> GDP. ATP + GMP <=> ADP + GDP (R00332, EC 2.7.4.8). Catalysed by guanylate kinase: gmk (WCLE_010990).
4) GDP <=> GTP. ATP + GDP <=> ADP + GTP (R00330, EC 2.7.4.6). Catalysed by nucleoside-diphosphate kinase: ndk.

Pyrimidine ribonucleotide biosynthesis, UMP => UDP/UTP,CDP/CTP (module M00052, complete in this genome):
1) UMP <=> UDP. ATP + UMP <=> ADP + UDP (R00158, EC 2.7.4.22). Catalysed by uridylate kinase: pyrH (WCLE_009550).
2) UDP <=> UTP. ATP + UDP <=> ADP + UTP (R00156, EC 2.7.4.6). Catalysed by nucleoside-diphosphate kinase: ndk.
3) UTP => CTP. ATP + UTP + Ammonia <=> ADP + Orthophosphate + CTP (R00571, EC 6.3.4.2). Catalysed by CTP synthase: pyrG (WCLE_002520). Alternatively: ATP + UTP + L-Glutamine + H2O <=> ADP + Orthophosphate + CTP + L-Glutamate (R00573, EC 6.3.4.2). Catalysed by CTP synthase: pyrG.
4) CTP <=> CDP. ATP + CDP <=> ADP + CTP (R00570, EC 2.7.4.6). Catalysed by nucleoside-diphosphate kinase: ndk.

Adenine ribonucleotide biosynthesis, IMP => ADP,ATP (module M00049, partly present):
1) IMP => N6-(1,2-Dicarboxyethyl)-AMP. GTP + IMP + L-Aspartate <=> GDP + Orthophosphate + N6-(1,2-Dicarboxyethyl)-AMP (R01135, EC 6.3.4.4). Catalysed by adenylosuccinate synthase: purA (WCLE_012540).
2) N6-(1,2-Dicarboxyethyl)-AMP => AMP. Reaction R01083. No gene is listed for this step.
3) AMP <=> ADP. ATP + AMP <=> 2 ADP (R00127, EC 2.7.4.3). Catalysed by adenylate kinase: adk (WCLE_002210).
4) ADP <=> ATP. ATP + NDP <=> ADP + Nucleoside triphosphate (R00331, EC 2.7.4.6). Catalysed by nucleoside-diphosphate kinase: ndk.

Further reactions:
* IMP => Inosine. IMP + H2O <=> Inosine + Orthophosphate (R01126, EC 3.1.3.5). Catalysed by 5'/3'-nucleotidase: surE (WCLE_005210).
* AMP => Adenosine. AMP + H2O <=> Adenosine + Orthophosphate (R00183, EC 3.1.3.5). Catalysed by 5'/3'-nucleotidase: surE.
* GMP => Guanosine. GMP + H2O <=> Guanosine + Orthophosphate (R01227, EC 3.1.3.5). Catalysed by 5'/3'-nucleotidase: surE.
* dGTP => Deoxyguanosine. dGTP + H2O <=> Deoxyguanosine + Triphosphate (R01856, EC 3.1.5.1). Catalysed by dGTPase: dgt (WCLE_007200).
* dGMP => Deoxyguanosine. dGMP + H2O <=> Deoxyguanosine + Orthophosphate (R01968, EC 3.1.3.5). Catalysed by 5'/3'-nucleotidase: surE.
* dGMP <=> dGDP. ATP + dGMP <=> ADP + dGDP (R02090, EC 2.7.4.8). Catalysed by guanylate kinase: gmk.
* UMP => Uridine. UMP + H2O <=> Uridine + Orthophosphate (R00963, EC 3.1.3.5). Catalysed by 5'/3'-nucleotidase: surE.
* CMP => Cytidine. CMP + H2O <=> Cytidine + Orthophosphate (R00511, EC 3.1.3.5). Catalysed by 5'/3'-nucleotidase: surE.
* dUMP => dUDP. ATP + dUMP <=> ADP + dUDP (R02098, EC 2.7.4.9). Catalysed by dTMP kinase: tmk.
* dUMP => Deoxyuridine. dUMP + H2O <=> Deoxyuridine + Orthophosphate (R02102, EC 3.1.3.5). Catalysed by 5'/3'-nucleotidase: surE.
* dCMP => Deoxycytidine. dCMP + H2O <=> Deoxycytidine + Orthophosphate (R01664, EC 3.1.3.5). Catalysed by 5'/3'-nucleotidase: surE.
* dCTP => dUTP. dCTP + H2O <=> dUTP + Ammonia (R02325, EC 3.5.4.13). Catalysed by dCTP deaminase: dcd (WCLE_004040).
* dTMP => Thymidine. dTMP + H2O <=> Thymidine + Orthophosphate (R01569, EC 3.1.3.5). Catalysed by 5'/3'-nucleotidase: surE.
* dTTP => dTMP. dTTP + H2O <=> dTMP + Diphosphate (R11323, EC 3.6.1.-). Catalysed by nucleoside triphosphate pyrophosphatase: maf (WCLE_006870), maf (WCLE_008680).
* Xanthosine 5'-phosphate => Xanthosine. Xanthosine 5'-phosphate + H2O <=> Xanthosine + Orthophosphate (R02719, EC 3.1.3.5). Catalysed by 5'/3'-nucleotidase: surE.
* UTP => UMP. UTP + H2O <=> UMP + Diphosphate (R00662, EC 3.6.1.-). Catalysed by nucleoside triphosphate pyrophosphatase: maf.
* CTP => CMP. CTP + H2O <=> CMP + Diphosphate (R00515, EC 3.6.1.-). Catalysed by nucleoside triphosphate pyrophosphatase: maf.
* dIDP <=> dITP. ATP + dIDP <=> ADP + dITP (R03530, EC 2.7.4.6). Catalysed by nucleoside-diphosphate kinase: ndk.
* 2'-Deoxyinosine 5'-phosphate => Deoxyinosine. 2'-Deoxyinosine 5'-phosphate + H2O <=> Deoxyinosine + Orthophosphate (R12958, EC 3.1.3.5). Catalysed by 5'/3'-nucleotidase: surE.
* IDP <=> ITP. ATP + IDP <=> ADP + ITP (R00722, EC 2.7.4.6). Catalysed by nucleoside-diphosphate kinase: ndk.
* dAMP <=> dADP. ATP + dAMP <=> ADP + dADP (R01547, EC 2.7.4.3). Catalysed by adenylate kinase: adk.
* dAMP => Deoxyadenosine. dAMP + H2O <=> Deoxyadenosine + Orthophosphate (R02088, EC 3.1.3.5). Catalysed by 5'/3'-nucleotidase: surE.

Modules complete in this genome:
* Guanine ribonucleotide biosynthesis, IMP => GDP,GTP (M00050)
* Pyrimidine ribonucleotide biosynthesis, UMP => UDP/UTP,CDP/CTP (M00052)
* Deoxyribonucleotide biosynthesis, ADP/GDP/CDP/UDP => dATP/dGTP/dCTP/dUTP (M00053)
* Pyrimidine deoxyribonucleotide biosynthesis, UDP => dTTP (M00938)
